Cell Envelope Biosynthesis in an organism or community that the file does not name
Subsystem of NP_bin_56_pep (JianfengLiu1/Biohydrogen_GEMs_iMeta), a genome-scale metabolic model of an organism or community that the file does not name. It holds 23 reactions and 15 genes.
The model file names no subsystems; reactions are grouped by the subsystem or pathway that their identifiers have in BiGG, VMH, KEGG or MetaCyc, so a group may be only a fragment of its pathway.

reaction | equation | compartment | EC | gene rule | PMID
AACPS4: Acyl-[acyl-carrier-protein] synthetase  (n-C16:1) | Acyl carrier protein + ATP + Hexadecenoate (n-C16:1) => AMP + Cis-hexadec-9-enoyl-[acyl-carrier protein] (n-C16:1) + Diphosphate | cytosol | - | - | -
ALAALAr: D-alanine-D-alanine ligase (reversible) | 2 D-Alanine + ATP <=> ADP + D-Alanyl-D-alanine + H+ + Phosphate | cytosol | 6.3.2.4 | NP_bin_56_GM000311 | -
UGMDDS: UDP-N-acetylmuramoyl-L-alanyl-D-glutamyl-meso-2,6-diaminopimeloyl-D-alanyl-D-alanine synthetase | D-Alanyl-D-alanine + ATP + UDP-N-acetylmuramoyl-L-alanyl-D-gamma-glutamyl-meso-2,6-diaminopimelate => ADP + H+ + Phosphate + UDP-N-acetylmuramoyl-L-alanyl-D-glutamyl-meso-2,6-diaminopimeloyl-D-alanyl-D-alanine | cytosol | 6.3.2.10 | NP_bin_56_GM000226 | -
PAPPT3: Phospho-N-acetylmuramoyl-pentapeptide-transferase (meso-2,6-diaminopimelate) | Undecaprenyl phosphate + UDP-N-acetylmuramoyl-L-alanyl-D-glutamyl-meso-2,6-diaminopimeloyl-D-alanyl-D-alanine => Undecaprenyl-diphospho-N-acetylmuramoyl-L-alanyl-D-glutamyl-meso-2,6-diaminopimeloyl-D-alanyl-D-alanine + UMP | cytosol | 2.7.8.13 | - | -
UAGPT3: UDP-N-acetylglucosamine-N-acetylmuramyl-(pentapeptide)pyrophosphoryl-undecaprenol N-acetylglucosamine transferase | UDP-N-acetyl-D-glucosamine + Undecaprenyl-diphospho-N-acetylmuramoyl-L-alanyl-D-glutamyl-meso-2,6-diaminopimeloyl-D-alanyl-D-alanine => H+ + Undecaprenyl-diphospho-N-acetylmuramoyl-(N-acetylglucosamine)-L-ala-D-glu-meso-2,6-diaminopimeloyl-D-ala-D-ala + UDP | cytosol | 2.4.1.227 | NP_bin_56_GM000381 | -
FACOAE160: Fatty-acid-CoA thioesterase (hexadecanoate) | H2O + Palmitoyl-CoA (n-C16:0CoA) => Coenzyme A + H+ + Hexadecanoate (n-C16:0) | cytosol | 3.1.2.2, 3.1.2.22 | - | -
FACOAL161t2pp: Fatty-acid-CoA ligase (hexadecenoate transport via vectoral Co-A coupling) | ATP [cytosol] + Coenzyme A [cytosol] + H+ [periplasm] + Hexadecenoate (n-C16:1) [periplasm] => AMP [cytosol] + H+ [cytosol] + Hexadecenoyl-CoA (n-C16:1CoA) [cytosol] + Diphosphate [cytosol] | several | - | - | -
G1PACT: Glucosamine-1-phosphate N-acetyltransferase | Acetyl-CoA + D-Glucosamine 1-phosphate => N-Acetyl-D-glucosamine 1-phosphate + Coenzyme A + H+ | cytosol | 2.3.1.157, 2.3.1.4 | NP_bin_56_GM000754 or NP_bin_56_GM001849 or NP_bin_56_GM001881 | -
UAGDP: UDP-N-acetylglucosamine diphosphorylase | N-Acetyl-D-glucosamine 1-phosphate + H+ + UTP => Diphosphate + UDP-N-acetyl-D-glucosamine | cytosol | 2.7.7.23 | NP_bin_56_GM000754 or NP_bin_56_GM001849 or NP_bin_56_GM001881 | -
UAGCVT: UDP-N-acetylglucosamine 1-carboxyvinyltransferase | Phosphoenolpyruvate + UDP-N-acetyl-D-glucosamine => Phosphate + UDP-N-acetyl-3-O-(1-carboxyvinyl)-D-glucosamine | cytosol | 2.5.1.7 | NP_bin_56_GM000322 | -
UAPGR: UDP-N-acetylenolpyruvoylglucosamine reductase | H+ + Nicotinamide adenine dinucleotide phosphate - reduced + UDP-N-acetyl-3-O-(1-carboxyvinyl)-D-glucosamine => Nicotinamide adenine dinucleotide phosphate + UDP-N-acetylmuramate | cytosol | 1.3.1.98 | - | -
UAMAS: UDP-N-acetylmuramoyl-L-alanine synthetase | L-Alanine + ATP + UDP-N-acetylmuramate => ADP + H+ + Phosphate + UDP-N-acetylmuramoyl-L-alanine | cytosol | 6.3.2.8 | - | -
UAMAGS: UDP-N-acetylmuramoyl-L-alanyl-D-glutamate synthetase | ATP + D-Glutamate + UDP-N-acetylmuramoyl-L-alanine => ADP + H+ + Phosphate + UDP-N-acetylmuramoyl-L-alanyl-D-glutamate | cytosol | 6.3.2.9 | NP_bin_56_GM000379 | -
UAAGDS: UDP-N-acetylmuramoyl-L-alanyl-D-glutamyl-meso-2,6-diaminopimelate synthetase | Meso-2,6-Diaminoheptanedioate + ATP + UDP-N-acetylmuramoyl-L-alanyl-D-glutamate => ADP + H+ + Phosphate + UDP-N-acetylmuramoyl-L-alanyl-D-gamma-glutamyl-meso-2,6-diaminopimelate | cytosol | 6.3.2.13 | - | -
GALUi: UTP-glucose-1-phosphate uridylyltransferase (irreversible) | D-Glucose 1-phosphate + H+ + UTP => Diphosphate + UDPglucose | cytosol | 2.7.7.64, 2.7.7.9 | NP_bin_56_GM001010 or NP_bin_56_GM001722 | -
GF6PTA: Glutamine-fructose-6-phosphate transaminase | D-Fructose 6-phosphate + L-Glutamine => D-Glucosamine 6-phosphate + L-Glutamate | cytosol | 2.6.1.16 | NP_bin_56_GM000677 | -
PGAMT: Phosphoglucosamine mutase | D-Glucosamine 1-phosphate <=> D-Glucosamine 6-phosphate | cytosol | 5.4.2.10 | - | -
GLUR: Glutamate racemase | D-Glutamate <=> L-Glutamate | cytosol | 5.1.1.3 | NP_bin_56_GM001844 | -
MI1PP: Myo-inositol 1-phosphatase | H2O + 1D-myo-Inositol 1-phosphate => Myo-Inositol + Phosphate | cytosol | 3.1.3.25 | NP_bin_56_GM001569 | -
UDCPDP: Undecaprenyl-diphosphatase | H2O + Undecaprenyl diphosphate => H+ + Phosphate + Undecaprenyl phosphate | cytosol | - | NP_bin_56_GM000378 | -
UDCPDPex: Undecaprenyl-diphosphatase (periplasm) | H2O + Undecaprenyl diphosphate => H+ + Phosphate + Undecaprenyl phosphate | extracellular space | - | NP_bin_56_GM000378 | -
GDPMNP: GDP-mannose phyrophosphatase | GDP-D-mannose + H2O => GMP + 2 H+ + D-Mannose 1-phosphate | cytosol | 3.6.1.-, 3.6.1.21 | - | -
MAN1PT2: Mannose-1-phosphate guanylyltransferase (GDP) | GDP + H+ + D-Mannose 1-phosphate => GDP-D-mannose + Phosphate | cytosol | 2.7.7.22 | NP_bin_56_GM000956 | -

Genes: NP_bin_56_GM000311, NP_bin_56_GM000754, NP_bin_56_GM001849, NP_bin_56_GM001881, NP_bin_56_GM001010, NP_bin_56_GM001722, NP_bin_56_GM000677, NP_bin_56_GM001844, NP_bin_56_GM000956, NP_bin_56_GM001569, NP_bin_56_GM000322, NP_bin_56_GM000381, NP_bin_56_GM000379, NP_bin_56_GM000378, NP_bin_56_GM000226